oleate beta-oxidation in an organism or community that the file does not name
Subsystem of filtered-Reactions.tbl (DriesClose/Validation-PaRMMoSaHN), a genome-scale metabolic model of an organism or community that the file does not name. It holds 48 reactions and 3 genes.

1. Succinyl-CoA:acetyl-CoA C-acyltransferase, EC 2.3.1.9, 2.3.1.16
   CoA + 3-Oxoadipyl-CoA => Acetyl-CoA + Succinyl-CoA  (cytosol)
   Genes: OCPOBL_18985

2. Acetyl-CoA:acetyl-CoA C-acetyltransferase, EC 2.3.1.16, 2.3.1.9
   2 Acetyl-CoA <=> CoA + Acetoacetyl-CoA  (cytosol)
   Genes: OCPOBL_18985

3. (S)-3-Hydroxybutanoyl-CoA:NAD+ oxidoreductase, EC 1.1.1.35
   NAD + (S)-3-Hydroxybutyryl-CoA <=> H+ + NADH + Acetoacetyl-CoA  (cytosol)
   Genes: OCPOBL_18975

4. acetyl-CoA:propanoyl-CoA 2-C-acetyltransferase, EC 2.3.1.9, 2.3.1.16
   Acetyl-CoA + Propionyl-CoA <=> CoA + 2-Methylacetoacetyl-CoA  (cytosol)
   Genes: OCPOBL_18985

5. butanoyl-CoA:acetyl-CoA C-butanoyltransferase, EC 2.3.1.9, 2.3.1.16
   Acetyl-CoA + Butyryl-CoA <=> CoA + 3-Oxohexanoyl-CoA  (cytosol)
   Genes: OCPOBL_18985

6. (S)-Hydroxyhexanoyl-CoA:NAD+ oxidoreductase, EC 1.1.1.35
   NAD + (S)-Hydroxyhexanoyl-CoA <=> H+ + NADH + 3-Oxohexanoyl-CoA  (cytosol)
   Genes: OCPOBL_18975

7. Octanoyl-CoA:acetyl-CoA C-acyltransferase, EC 2.3.1.9, 2.3.1.16
   Acetyl-CoA + Octanoyl-CoA <=> CoA + 3-Oxodecanoyl-CoA  (cytosol)
   Genes: OCPOBL_18985

8. (S)-Hydroxydecanoyl-CoA:NAD+ oxidoreductase, EC 1.1.1.35
   NAD + (S)-Hydroxydecanoyl-CoA <=> H+ + NADH + 3-Oxodecanoyl-CoA  (cytosol)
   Genes: OCPOBL_18975

9. myristoyl-CoA:acetylCoA C-myristoyltransferase, EC 2.3.1.9, 2.3.1.16
   Acetyl-CoA + Myristoyl-CoA <=> CoA + 3-Oxopalmitoyl-CoA  (cytosol)
   Genes: OCPOBL_18985

10. (S)-3-Hydroxyhexadecanoyl-CoA:NAD+ oxidoreductase, EC 1.1.1.35
   NAD + (S)-3-Hydroxyhexadecanoyl-CoA <=> H+ + NADH + 3-Oxopalmitoyl-CoA  (cytosol)
   Genes: OCPOBL_18975

11. Decanoyl-CoA:acetyl-CoA C-acyltransferase, EC 2.3.1.9, 2.3.1.16
   Acetyl-CoA + Decanoyl-CoA <=> CoA + 3-Oxododecanoyl-CoA  (cytosol)
   Genes: OCPOBL_18985

12. (S)-3-Hydroxydodecanoyl-CoA:NAD+ oxidoreductase, EC 1.1.1.35
   NAD + (S)-3-Hydroxydodecanoyl-CoA <=> H+ + NADH + 3-Oxododecanoyl-CoA  (cytosol)
   Genes: OCPOBL_18975

13. Hexanoyl-CoA:acetyl-CoA C-acyltransferase, EC 2.3.1.9, 2.3.1.16
   Acetyl-CoA + Hexanoyl-CoA <=> CoA + 3-Oxooctanoyl-CoA  (cytosol)
   Genes: OCPOBL_18985

14. (S)-Hydroxyoctanoyl-CoA:NAD+ oxidoreductase, EC 1.1.1.35
   NAD + (S)-Hydroxyoctanoyl-CoA <=> H+ + NADH + 3-Oxooctanoyl-CoA  (cytosol)
   Genes: OCPOBL_18975

15. rxn03796, EC 2.3.1.9, 2.3.1.16
   CoA + Benzoyl acetyl-CoA <=> H+ + Acetyl-CoA + Benzoyl-CoA  (cytosol)
   Genes: OCPOBL_18985

16. Acyl-CoA:acetyl-CoA C-acyltransferase, EC 2.3.1.9, 2.3.1.16
   Acetyl-CoA + Acyl-CoA <=> CoA + 3-Oxoacyl-CoA  (cytosol)
   Genes: OCPOBL_18985

17. (3S)-3-Hydroxyacyl-CoA:NAD+ oxidoreductase, EC 1.1.1.35
   NAD + (S)-3-Hydroxyacyl-CoA <=> H+ + NADH + 3-Oxoacyl-CoA  (cytosol)
   Genes: OCPOBL_18975

18. Lauroyl-CoA:acetyl-CoA C-acyltransferase, EC 2.3.1.9, 2.3.1.16
   Acetyl-CoA + Lauroyl-CoA <=> CoA + 3-Oxotetradecanoyl-CoA  (cytosol)
   Genes: OCPOBL_18985

19. (S)-3-Hydroxytetradecanoyl-CoA:NAD+ oxidoreductase, EC 1.1.1.35
   H+ + NADH + 3-Oxotetradecanoyl-CoA => NAD + (S)-3-Hydroxytetradecanoyl-CoA  (cytosol)
   Genes: OCPOBL_18975

20. rxn07681, EC 2.3.1.9, 2.3.1.16
   Acetyl-CoA + OPC6-CoA <=> CoA + 3-Oxo-OPC8-CoA  (cytosol)
   Genes: OCPOBL_18985

21. rxn07680, EC 1.1.1.35
   NAD + 3-Hydroxy-OPC8-CoA <=> H+ + NADH + 3-Oxo-OPC8-CoA  (cytosol)
   Genes: OCPOBL_18975

22. rxn07685, EC 2.3.1.9, 2.3.1.16
   Acetyl-CoA + OPC4-CoA <=> CoA + 3-Oxo-OPC6-CoA  (cytosol)
   Genes: OCPOBL_18985

23. rxn07684, EC 1.1.1.35
   NAD + 3-Hydroxy-OPC6-CoA <=> H+ + NADH + 3-Oxo-OPC6-CoA  (cytosol)
   Genes: OCPOBL_18975

24. rxn07689, EC 2.3.1.9, 2.3.1.16
   Acetyl-CoA + (+)-7-Isojasmonic acid CoA <=> CoA + 3-Oxo-OPC4-CoA  (cytosol)
   Genes: OCPOBL_18985

25. rxn07688, EC 1.1.1.35
   NAD + 3-Hydroxy-OPC4-CoA <=> H+ + NADH + 3-Oxo-OPC4-CoA  (cytosol)
   Genes: OCPOBL_18975

26. rxn07727, EC 2.3.1.9, 2.3.1.16
   Acetyl-CoA + (4Z,7Z,10Z,13Z,16Z,19Z)-Docosahexaenoyl-CoA <=> CoA + (6Z,9Z,12Z,15Z,18Z,21Z)-3-Oxotetracosahexa-6,9,12,15,18,21-enoyl-CoA  (cytosol)
   Genes: OCPOBL_18985

27. rxn07726, EC 1.1.1.35, 1.1.1.211
   NAD + (6Z,9Z,12Z,15Z,18Z,21Z)-3-Hydroxytetracosahexa-6,9,12,15,18,21- enoyl-CoA <=> H+ + NADH + (6Z,9Z,12Z,15Z,18Z,21Z)-3-Oxotetracosahexa-6,9,12,15,18,21-enoyl-CoA  (cytosol)
   Genes: OCPOBL_18975

28. rxn07743, EC 2.3.1.9, 2.3.1.16
   Acetyl-CoA + (4Z,7Z,10Z,13Z,16Z)-Docosapentaenoyl-CoA <=> CoA + (6Z,9Z,12Z,15Z,18Z)-3-Oxotetracosapenta-6,9,12,15,18-enoyl-CoA  (cytosol)
   Genes: OCPOBL_18985

29. rxn07742, EC 1.1.1.35, 1.1.1.211
   NAD + (6Z,9Z,12Z,15Z,18Z)-3-Hydroxytetracosapenta-6,9,12,15,18-enoyl-CoA <=> H+ + NADH + (6Z,9Z,12Z,15Z,18Z)-3-Oxotetracosapenta-6,9,12,15,18-enoyl-CoA  (cytosol)
   Genes: OCPOBL_18975

30. 7-methyl-3-oxo-6-octenoyl-CoA:acetyl-CoA C-acyltransferase, EC 2.3.1.9, 2.3.1.16
   CoA + 7-Methyl-3-oxo-6-octenoyl-CoA <=> Acetyl-CoA + 5-Methylhex-4-enoyl-CoA  (cytosol)
   Genes: OCPOBL_18985

31. 3-methylcrotonyl-CoA:acetyl-CoA C-acyltransferase, EC 2.3.1.9, 2.3.1.16
   CoA + 5-Methyl-3-oxo-4-hexenoyl-CoA <=> H+ + Acetyl-CoA + Dimethylacryloyl-CoA  (cytosol)
   Genes: OCPOBL_18985

32. 2-Methylpropanoyl-CoA:oxygen 2,3-oxidoreductase, EC 1.3.8.1
   O2 + 2 Isobutyryl-CoA => 2 H2O + 2 Methacrylyl-CoA  (cytosol)
   Genes: OCPOBL_18970

33. (S)-3-Hydroxybutanoyl-CoA hydro-lyase, EC 4.2.1.150
   (S)-3-Hydroxybutyryl-CoA <=> H2O + Crotonyl-CoA  (cytosol)

34. Butanoyl-CoA:oxygen 2-oxidoreductase, EC 1.3.8.1
   Crotonyl-CoA + FADH2 => H+ + FAD + Butyryl-CoA  (cytosol)
   Genes: OCPOBL_18970

35. (3R)-3-Hydroxybutanoyl-CoA hydro-lyase, EC 4.2.1.150
   (R)-3-Hydroxybutanoyl-CoA <=> H2O + Crotonyl-CoA  (cytosol)

36. rxn03874, EC 4.2.1.150
   H+ + H2O + Crotonyl-CoA <=> 3-Hydroxybutanoyl-CoA  (cytosol)

37. (S)-2-methylbutanoyl-CoA:oxygen 2,3-oxidoreductase, EC 1.3.8.1
   O2 + 2 2-Methylbutyryl-CoA => 2 H2O + 2 Tiglyl-CoA  (cytosol)
   Genes: OCPOBL_18970

38. Hexanoyl-CoA:(acceptor) 2,3-oxidoreductase, EC 1.3.8.1
   H+ + FAD + Hexanoyl-CoA <=> FADH2 + (2E)-Hexenoyl-CoA  (cytosol)
   Genes: OCPOBL_18970

39. 3alpha,7alpha,24-trihydroxy-5beta-cholestanoyl-CoA:NAD+ oxidoreductase, EC 1.1.1.35
   NAD + 3alpha,7alpha,24-Trihydroxy-5beta-cholestanoyl-CoA <=> H+ + NADH + 3alpha,7alpha-Dihydroxy-5beta-24-oxocholestanoyl-CoA  (cytosol)
   Genes: OCPOBL_18975

40. acetyl-CoA C-acyltransferase, putative / 3-ketoacyl-CoA thiolase, putative, EC 2.3.1.9, 2.3.1.16
   CoA + 3alpha,7alpha-Dihydroxy-5beta-24-oxocholestanoyl-CoA => Propionyl-CoA + Chenodeoxyglycocholoyl-CoA  (cytosol)
   Genes: OCPOBL_18985

41. 3alpha,7alpha,12alpha,24-tetrahydroxy-5beta-cholestanoyl-CoA:NAD+ oxidoreductase, EC 1.1.1.35
   NAD + 3alpha,7alpha,12alpha,24-Tetrahydroxy-5beta-cholestanoyl-CoA <=> H+ + NADH + 3alpha,7alpha,12alpha-Trihydroxy-5beta-24-oxocholestanoyl-CoA  (cytosol)
   Genes: OCPOBL_18975

42. 3alpha,7alpha,12alpha,24-tetrahydroxy-5beta-cholestanoyl-CoA:NAD+ oxidoreductase, EC 1.1.1.35
   NAD + (24R,25R)-3alpha,7alpha,12alpha,24-Tetrahydroxy-5beta-cholestan-26- oyl-CoA <=> H+ + NADH + 3alpha,7alpha,12alpha-Trihydroxy-5beta-24-oxocholestanoyl-CoA  (cytosol)
   Genes: OCPOBL_18975

43. (3S)-3-Hydroxyacyl-CoA:NAD+ oxidoreductase, EC 1.1.1.35
   NAD + (Hydroxymethylphenyl)succinyl-CoA <=> H+ + NADH + Benzoylsuccinyl-CoA  (cytosol)
   Genes: OCPOBL_18975

44. (S)-3-hydroxyacyl-CoA:NAD+ oxidoreductase, EC 1.1.1.35
   H+ + NADH + 3-Oxoadipyl-CoA => NAD + (3S)-3-Hydroxyadipyl-CoA  (cytosol)
   Genes: OCPOBL_18975

45. 3-hydroxy-5-methylhex-4-enoyl-CoA:NAD+ oxidoreductase, EC 1.1.1.35
   NAD + 3-Hydroxy-5-methylhex-4-enoyl-CoA <=> H+ + NADH + 5-Methyl-3-oxo-4-hexenoyl-CoA  (cytosol)
   Genes: OCPOBL_18975

46. 3-hydroxyacyl-CoA dehydrogenase (3-oxooctadecanoyl-CoA), EC 1.1.1.35
   NAD + (S)-3-Hydroxyoctadecanoyl-CoA => H+ + NADH + 3-Oxostearoyl-CoA  (cytosol)
   Genes: OCPOBL_18975

47. 3-ketoacyl-CoA thiolase, EC 2.3.1.9, 2.3.1.16
   CoA + 3-Oxostearoyl-CoA => H+ + Acetyl-CoA + Palmitoyl-CoA  (cytosol)
   Genes: OCPOBL_18985

48. 3-Hydroxy-2-methylpropanoate:NAD+ oxidoreductase, EC 1.1.1.35
   NAD + (2R)-3-hydroxy-2-methylpropanoate <=> H+ + NADH + (2S)-2-methyl-3-oxopropanoate  (cytosol)
   Genes: OCPOBL_18975

Genes: OCPOBL_18985, OCPOBL_18970, OCPOBL_18975